One subsystem of Prokaryote_Universal (emmamglass/reconstructor), a genome-scale metabolic model of an organism or community that the file does not name: 8 reactions.
The model file names no subsystems; reactions are grouped by the subsystem or pathway that their identifiers have in BiGG, VMH, KEGG or MetaCyc, so a group may be only a fragment of its pathway.

1. RXN-9480
   H+ + 2-Hexanoyl-1,3,6,8-tetrahydroxy-9,10-anthraquinone + NADH-P-OR-NOP ⇌ (1'S)-averantin + NAD(P)+  (cytosol)

2. (1'S)-averantin,NADPH:O2 oxidoreductase (5'-hydroxylating), EC 1.14.13.174
   NADPH + O2 + H+ + (1'S)-averantin → H2O + NADP + (1'S,5'S)-hydroxyaverantin  (cytosol)

3. rxn46728_c
   O2 + Red-NADPH-Hemoprotein-Reductases + (1'S)-averantin ⇌ H2O + H+ + Flavin + (1'S,5'S)-hydroxyaverantin  (cytosol)

4. rxn45521_c, EC 1.14.14.116
   O2 + Red-NADPH-Hemoprotein-Reductases + (1'S)-averantin ⇌ H2O + H+ + Flavin + (1'S,5'R)-hydroxyaverantin  (cytosol)

5. RXN-9484, EC 1.1.1.352
   NAD + (1'S,5'R)-hydroxyaverantin ⇌ NADH + H+ + (S)-5'-oxoaverantin  (cytosol)

6. RXN-9482
   NADPH + O2 + H+ + (1'S)-averantin → H2O + NADP + (1'S,5'R)-hydroxyaverantin  (cytosol)

7. RXN-9482
   NADPH + O2 + H+ + (1'S)-averantin → H2O + NADP + (1'S,5'R)-hydroxyaverantin  (cytosol)

8. RXN-9480
   NADH + H+ + 2-Hexanoyl-1,3,6,8-tetrahydroxy-9,10-anthraquinone ⇌ NAD + (1'S)-averantin  (cytosol)

Subsystem: (1'S,5'S)-averufin biosynthesis